One subsystem of Caenorhabditis_elegans_metabolic_network_model_iCEL1273 (LewisLabUCSD/celegans_reconciliation), a genome-scale metabolic model of Caenorhabditis elegans: 5 reactions and 2 genes.

1. dehydrodolichol diphosphate phosphatase
   Dehydrodolichol diphosphate, n=18 + H2O => Dehydrodolichol phosphate, n=18 + H+ + Phosphate  (cytosol)
   Genes: unknown gene

2. dehydrodolichol phosphate phosphatase
   Dehydrodolichol phosphate, n=18 + H2O => Dehydrodolichol, n=18 + Phosphate  (cytosol)
   Genes: unknown gene

3. Polyprenol reductase
   Dehydrodolichol, n=18 + H+ + NADPH => Dolichol + NADP+  (cytosol)
   Genes: srdf-3 [B0024.13]

4. Dolichol kinase
   CTP + Dolichol => CDP + Dolichol phosphate + H+  (cytosol)
   Genes: dolk-1 [Y56A3A.36]

Boundary reactions, cytosol, leaves the system: Dolichol phosphate.

Subsystem: N-Glycan Biosynthesis